Glutamate metabolism in an organism or community that the file does not name
Subsystem of MYb416 (Mvgnu/glyclact), a genome-scale metabolic model of an organism or community that the file does not name. It holds 7 reactions and 9 genes.
The model file names no subsystems; reactions are grouped by the subsystem or pathway that their identifiers have in BiGG, VMH, KEGG or MetaCyc, so a group may be only a fragment of its pathway.

- L-Glutamine + H2O -> L-Glutamate + Ammonium in the periplasm. Glutaminase (EC 1.4.1.13, 1.4.7.1, 3.5.1.2, 3.5.1.38, 4.3.3.6, 6.3.4.2, 6.3.5.2, 6.3.5.4, 6.3.5.5), encoded by DNICLGPH_05218.
- ATP + L-Glutamate + Ammonium -> ADP + L-Glutamine + H+ + Phosphate in the cytosol. Glutamine synthetase (EC 6.3.1.2), encoded by DNICLGPH_01290 or DNICLGPH_03888.
- L-Glutamine + H2O -> L-Glutamate + Ammonium in the cytosol. Glutaminase (EC 1.4.1.13, 1.4.7.1, 3.5.1.2, 3.5.1.38, 4.3.3.6, 6.3.4.2, 6.3.5.2, 6.3.5.4, 6.3.5.5), encoded by DNICLGPH_03306 or DNICLGPH_05251.
- L-Glutamate + H2O + NAD+ <-> 2-Oxoglutarate + H+ + NADH + Ammonium in the cytosol. Glutamate dehydrogenase  NAD (EC 1.4.1.2, 1.4.1.3, 1.4.1.4), encoded by DNICLGPH_00149 or DNICLGPH_03549 or DNICLGPH_04532.
- L-Glutamate + H2O + NADP+ <-> 2-Oxoglutarate + H+ + NADPH + Ammonium in the cytosol. Glutamate dehydrogenase (NADP) (EC 1.4.1.13, 1.4.1.3, 1.4.1.4), encoded by DNICLGPH_00149 or DNICLGPH_03549 or DNICLGPH_04532 or DNICLGPH_05528.
- 2-Oxoglutarate + L-Glutamine + H+ + NADH -> 2 L-Glutamate + NAD+ in the cytosol. Glutamate synthase  NADH2 (EC 1.4.1.14), encoded by DNICLGPH_05528.
- 2-Oxoglutarate + L-Glutamine + H+ + NADPH -> 2 L-Glutamate + NADP+ in the cytosol. Glutamate synthase (NADPH) (EC 1.4.1.13), encoded by DNICLGPH_05528.